One subsystem of Lactobacillus taiwanensis strain 609h (Tjmoutinho/Lactobacillus), a genome-scale metabolic model of Lactobacillus taiwanensis: 14 reactions and 14 genes.
The model file names no subsystems; reactions are grouped by the subsystem or pathway that their identifiers have in BiGG, VMH, KEGG or MetaCyc, so a group may be only a fragment of its pathway.

- CDPparatose <=> CDPtyvelose in the cytosol. CDP-3,6-dideoxy-D-glucose 2-epimerase (EC 5.1.3.10), encoded by 508451_._6_._peg_._1704.
- H2O + N-Acetyl-D-glucosamine 6-phosphate <=> Acetate + D-Glucosamine phosphate in the cytosol. N-Acetyl-D-glucosamine-6-phosphate amidohydrolase (EC 3.5.1.25), encoded by 508451_._6_._peg_._131.
- H2O + D-Glucosamine phosphate => NH3 + D-fructose-6-phosphate in the cytosol. D-glucosamine-6-phosphate aminohydrolase (ketol isomerizing) (EC 3.5.99.6), encoded by 508451_._6_._peg_._1826.
- D-Glucosamine1-phosphate <=> D-Glucosamine phosphate in the cytosol. D-Glucosamine 1-phosphate 1,6-phosphomutase (EC 5.4.2.10), encoded by 508451_._6_._peg_._1348.
- N-Acetyl-D-glucosamine 6-phosphate <=> N-Acetylmannosamine 6-phosphate in the cytosol. N-Acetyl-D-glucosamine 6-phosphate 2-epimerase (EC 5.1.3.9), encoded by 508451_._6_._peg_._1118 or 508451_._6_._peg_._2248 or 508451_._6_._peg_._2249.
- ATP + N-Acetyl-D-mannosamine <=> ADP + H+ + N-Acetylmannosamine 6-phosphate in the cytosol. ATP:N-acyl-D-mannosamine 6-phosphotransferase (EC 2.7.1.60), encoded by 508451_._6_._peg_._1011.
- NADP + UDP-MurNAc <=> NADPH + H+ + UDP-N-acetylglucosamine enolpyruvate in the cytosol. UDP-N-acetylmuramate:NADP+ oxidoreductase (EC 1.1.1.158, 1.3.1.98), encoded by 508451_._6_._peg_._1355.
- UDP-N-acetylglucosamine + Phosphoenolpyruvate <=> Phosphate + UDP-N-acetylglucosamine enolpyruvate in the cytosol. Phosphoenolpyruvate:UDP-N-acetyl-D-glucosamine 1-carboxyvinyl-transferase (EC 2.5.1.7), encoded by 508451_._6_._peg_._1040.
- Acetyl-CoA + D-Glucosamine1-phosphate => CoA + H+ + N-Acetyl-D-glucosamine1-phosphate in the cytosol. Acetyl-CoA:D-glucosamine-1-phosphate N-acetyltransferase (EC 2.3.1.157), encoded by 508451_._6_._peg_._1024 and 508451_._6_._peg_._1024.
- UTP + N-Acetyl-D-glucosamine1-phosphate <=> PPi + UDP-N-acetylglucosamine in the cytosol. UTP:N-acetyl-alpha-D-glucosamine-1-phosphate uridylyltransferase (EC 2.7.7.23), encoded by 508451_._6_._peg_._1024 and 508451_._6_._peg_._1024.
- H2O + UDP-N-acetylglucosamine => UDP + N-Acetyl-D-mannosamine in the cytosol. UDP-N-acetyl-D-glucosamine 2-epimerase (EC 3.2.1.183, 5.1.3.14), encoded by 508451_._6_._peg_._1704.
- UDP-N-acetylglucosamine <=> UDP-N-acetyl-D-galactosamine in the cytosol. UDP-N-acetyl-D-glucosamine 4-epimerase (EC 5.1.3.2, 5.1.3.7), encoded by 508451_._6_._peg_._1390 or 508451_._6_._peg_._710.
- UDP-N-acetylglucosamine <=> UDP-N-acetyl-D-mannosamine in the cytosol. UDP-N-acetyl-D-glucosamine 2-epimerase (EC 5.1.3.14), encoded by 508451_._6_._peg_._1704.
- ATP + D-Galacturonate <=> ADP + H+ + D-Galacturonate 1-phosphate in the cytosol. ATP:D-galacturonate 1-phosphotransferase (EC 2.7.1.44), encoded by 508451_._6_._peg_._1167.

Genes: 508451_._6_._peg_._1704, 508451_._6_._peg_._1390, 508451_._6_._peg_._710, 508451_._6_._peg_._131, 508451_._6_._peg_._1011, 508451_._6_._peg_._1826, 508451_._6_._peg_._1118, 508451_._6_._peg_._2248, 508451_._6_._peg_._2249, 508451_._6_._peg_._1355, 508451_._6_._peg_._1040, 508451_._6_._peg_._1024, 508451_._6_._peg_._1167, 508451_._6_._peg_._1348

Subsystem: Amino sugar and nucleotide sugar metabolism